AGORA2 Peptoniphilus lacrimalis DSM 7455: Methionine and cysteine metabolism
Organism: Peptoniphilus lacrimalis DSM 7455
11 reactions and 12 genes.
Reactions are grouped by the subsystem they have in other AGORA2 strains.

1. Adenosylhomocysteinase, EC 3.3.1.1
   S-Adenosyl-L-homocysteine + H2O <=> Adenosine + L-homocysteine  (cytoplasm)
   Genes: g.29655.CDS.198

2. Cystathionine Beta-Synthase, EC 4.2.1.22
   L-homocysteine + L-serine => L-cystathionine + H2O  (cytoplasm)
   Genes: 1122949.3.401_5.peg

3. 5 methyltetrahydropteroyltriglutamate homocysteine S methyltransferase, EC 2.1.1.14
   5 Methyltetrahydropteroyltri L glutamate + L-homocysteine => L-methionine + Tetrahydropteroyltri L glutamate  (cytoplasm)
   Genes: 1122949.3.483_20.peg

4. Methionine Adenosyltransferase, EC 2.5.1.6
   ATP + H2O + L-methionine => S-Adenosyl-L-methionine + phosphate + Diphosphate  (cytoplasm)
   Genes: g.29655.CDS.1281

5. S-adenosylhomocysteine nucleosidase reversible, EC 3.2.2.9
   S-Adenosyl-L-homocysteine + H2O <=> Adenine + S-Ribosyl-L-homocysteine  (cytoplasm)
   Genes: g.29655.CDS.1482 and g.29655.CDS.1482

6. 3-Mercaptolactate:NAD+ Oxidoreductase, EC 1.1.1.27
   3-Mercaptolactate + NAD+ <=> H+ + 3-mercaptopyruvate + NADH  (cytoplasm)
   Genes: g.29655.CDS.272 or g.29655.CDS.755

7. 3-Mercaptopyruvate Sulfurtransferase, EC 2.8.1.2
   hydrogen cyanide + 3-mercaptopyruvate => H+ + Pyruvate + thiocyanate  (cytoplasm)
   Genes: g.29655.CDS.160

8. Serine acetyltransferase (EC 2.3.1.30)
   Acetyl-CoA + L-serine => O-Acetyl-L-serine + CoA  (cytoplasm)
   Genes: 1122949.3.400_1.peg

9. cysteine synthase, EC 2.5.1.47
   O-Acetyl-L-serine + Hydrogen sulfide => Acetate + L-cysteine + H+  (cytoplasm)
   Genes: 1122949.3.401_5.peg

10. cysteine synthase (Thiosulfate), EC 2.5.1.47
   O-Acetyl-L-serine + Reduced thioredoxin + thiosulfate(2-) <=> Acetate + L-cysteine + H+ + Sulfite + Oxidized thioredoxin  (cytoplasm)
   Genes: 1122949.3.peg.401

11. L-Serine Ammonia-Lyase Ec:4.3.1.17
   L-serine => Ammonium + Pyruvate  (cytoplasm)
   Genes: g.29655.CDS.1652 and g.29655.CDS.1348